folate transformations I in an organism or community that the file does not name
Subsystem of GCA_029023785.1 (dienerlab/2026_strain_course), a genome-scale metabolic model of an organism or community that the file does not name. It holds 7 reactions and 4 genes.

1. 5-methyltetrahydropteroyltri-L-glutamate:L-selenohomocysteine Se-methyltransferase (rxn16206_c0), EC 2.1.1.14
   5-Methyltetrahydropteroyltri-L-glutamate + Selenohomocysteine <-> Tetrahydropteroyltri-L-glutamate + Selenomethionine  (cytosol)

2. Formate:tetrahydrofolate ligase (ADP-forming) (rxn00690_c0), EC 6.3.4.3
   ATP + Formate + Tetrahydrofolate -> Phosphate + ADP + 10-Formyltetrahydrofolate  (cytosol)
   Genes: CP118955_1_1309

3. 5,10-Methenyltetrahydrofolate 5-hydrolase(decyclizing) (rxn01211_c0), EC 3.5.4.9
   H2O + 5-10-Methenyltetrahydrofolate <-> H+ + 10-Formyltetrahydrofolate  (cytosol)
   Genes: CP118955_1_1785

4. 5,10-Methylenetetrahydrofolate:glycine hydroxymethyltransferase (rxn00692_c0), EC 2.1.2.1
   H2O + Glycine + 5-10-Methylenetetrahydrofolate <-> L-Serine + Tetrahydrofolate  (cytosol)
   Genes: CP118955_1_1975

5. 5,10-methylenetetrahydromethanopterin:glycine hydroxymethyltransferase (rxn15964_c0), EC 2.1.2.1
   L-Serine + H4MPT -> H2O + Glycine + 5,10-Methylenetetrahydromethanopterin  (cytosol)
   Genes: CP118955_1_1975 Closed in the default model.

6. glycine synthase (rxn00908_c0), EC 1.8.1.4
   NAD + Glycine + Tetrahydrofolate -> CO2 + NADH + NH3 + 5-10-Methylenetetrahydrofolate  (cytosol)
   Genes: CP118955_1_1433

7. 5,10-methylenetetrahydrofolate:NADP+ oxidoreductase (rxn00907_c0), EC 1.5.1.5
   NADP + 5-10-Methylenetetrahydrofolate <-> NADPH + 5-10-Methenyltetrahydrofolate  (cytosol)
   Genes: CP118955_1_1785